# Acarbose and validamycin biosynthesis - Bifidobacterium breve 12L
KEGG pathway bbre00525
Organism: Bifidobacterium breve 12L (Prokaryotes > Bacteria > Actinomycetota > Bifidobacterium)
The steps and any description are KEGG's general ones. This genome's genes are matched to them by orthology.
Class: Metabolism > Biosynthesis of other secondary metabolites

## Reactions
  D-Glucose 1-phosphate => dTDP-glucose. dTTP + D-Glucose 1-phosphate <=> Diphosphate + dTDP-glucose (R02328, EC 2.7.7.24). Catalysed by glucose-1-phosphate thymidylyltransferase: rfbA (B12L_1737).
  dTDP-glucose => dTDP-4-oxo-6-deoxy-D-glucose. dTDP-glucose <=> dTDP-4-oxo-6-deoxy-D-glucose + H2O (R06513, EC 4.2.1.46). Catalysed by dTDP-glucose 4,6-dehydratase: rfbB (B12L_1739).

## Compounds on the reference map, across all species
D-Glucose 1-phosphate; dTDP-glucose; dTDP-4-amino-4,6-dideoxy-D-glucose; Acarbose; dTDP-4-oxo-6-deoxy-D-glucose; Validamycin A; 2-epi-5-epi-Valiolone; 2-epi-5-epi-Valiolone 7-phosphate; 5-epi-Valiolone 7-phosphate; 5-epi-Valiolone; 2-Keto-5-epi-valiolone; Valienone; Valienone 7-phosphate; Salbostatin; Cetoniacytone A; Validoxylamine A; alpha-D-Sedoheptulopyranose 7-phosphate; Acarbose 7IV-phosphate; 5-epi-Valiolol 7-phosphate; 1-epi-Valienol 7-phosphate; 1,7-Diphospho-1-epi-valienol; NDP-1-epi-valienol 7-phosphate; dTDP-acarviose-7-phosphate; 1-epi-Valienol 1-phosphate; NDP-1-epi-valienol; Salbostatin 6'-phosphate; Validamine 7-phosphate; Validone 7-phosphate; Validoxylamine A 7'-phosphate; 2-Amino-5-epi-valiolone; 2-Aminovalienone; Cetoniacytone B; Validamycin B; Valienol 1-phosphate; GDP-valienol; Valienol 7-phosphate

## Related pathways
  Pentose phosphate pathway; Amino sugar and nucleotide sugar metabolism
